One subsystem of Stanieria-Cyanosphaera (paromita98/RECONSTRUCTION-OF-GENOME-SCALE-METABOLIC-MODEL), a genome-scale metabolic model of Stanieria cyanosphaera: 9 reactions and 4 genes.

1. 4-Hydroxybenzoate:CoA ligase (AMP-forming), EC 6.2.1.27
   ATP + CoA + 4-Hydroxybenzoate → PPi + AMP + 4-Hydroxybenzoyl-CoA  (cytosol)
   Genes: NC_019748_1_245764_247242

2. 4-Coumarate:CoA ligase (AMP-forming), EC 6.2.1.12
   ATP + CoA + 4-Coumarate → PPi + H+ + AMP + 4-Coumaroyl-CoA  (cytosol)
   Genes: NC_019748_1_2945471_2947585

3. Caffeate:CoA ligase (AMP-forming), EC 6.2.1.12
   ATP + CoA + Caffeate → PPi + H+ + AMP + Caffeoyl-CoA  (cytosol)
   Genes: NC_019748_1_2945471_2947585

4. Ferulate:CoA ligase (AMP-forming), EC 6.2.1.34
   ATP + CoA + Ferulate → PPi + H+ + AMP + Feruloyl-CoA  (cytosol)
   Genes: NC_019748_1_245794_247245 or NC_019748_1_2945471_2947585

5. Sinapate:CoA ligase (AMP-forming), EC 6.2.1.12
   ATP + CoA + Sinapate → PPi + H+ + AMP + Sinapoyl-CoA  (cytosol)
   Genes: NC_019748_1_2945471_2947585

6. trans-Cinnamate:CoA ligase (AMP-forming), EC 6.2.1.12
   ATP + CoA + (E)-Cinnamate → PPi + H+ + AMP + Cinnamoyl-CoA  (cytosol)
   Genes: NC_019748_1_2945471_2947585

7. vanillin:NAD oxidoreductase, EC 1.2.1.67
   H2O + NAD + Vanillin → 2 H+ + NADH + Vanillate  (cytosol)
   Genes: NC_019748_1_2866411_2867820

8. 4-coumarate:CoA ligase (AMP-forming), EC 6.2.1.12
   ATP + CoA + 5-Hydroxyferulate → PPi + AMP + 5-Hydroxyferuloyl-CoA  (cytosol)
   Genes: NC_019748_1_2945471_2947585

9. Vanillin: NAD oxidoreductase (34dhbald), EC 1.2.1.67
   H2O + NAD + Protocatechualdehyde ⇌ H+ + NADH + Protocatechuate  (cytosol)
   Genes: NC_019748_1_2866411_2867820

Genes: NC_019748_1_245764_247242, NC_019748_1_2945471_2947585, NC_019748_1_245794_247245, NC_019748_1_2866411_2867820

Subsystem: 4-coumarate degradation (anaerobic)